HS_578T (SysBioChalmers/EnzymeConstrained_humanModels): Steroid metabolism
Organism: Homo sapiens
35 reactions and 38 genes.

1. 3Alpha, 7Alpha, 12Alpha-Trihydroxy-5Beta-Cholest-24-Enoyl Coenzyme A Hydratase, EC 4.2.1.107
   3alpha,7alpha,12alpha-trihydroxy-5beta-cholest-24-enoyl-CoA + H2O => (24R,25R)3alpha,7alpha,12alpha,24-tetrahydroxy-5beta-cholestanoyl-CoA  (mitochondria)
   Genes: ACAA1 and EHHADH and HSD17B4
   Evidence: PMID 10709654

2. 3-Hydroxyacyl Coenzyme A Dehydrogenase, EC 1.1.1.35, 1.1.1.211
   (24R,25R)3alpha,7alpha,12alpha,24-tetrahydroxy-5beta-cholestanoyl-CoA + NAD+ <=> 3alpha,7alpha,12alpha-trihydroxy-5beta-24-oxocholestanoyl-CoA + H+ + NADH  (mitochondria)
   Genes: HSD17B10 and HADHA and HADH
   Evidence: PMID 10709654

3. HMR_1926
   cholesterol-STAR => cholesterol + STAR  (mitochondria)
   Evidence: PMID 16973755

4. HMR 1927, EC 1.14.13.-
   cholesterol + H+ + NADPH + O2 => 22beta-hydroxycholesterol + H2O + NADP+  (mitochondria)
   Genes: COQ6 or CYP4V2
   Evidence: PMID 9578606, 3024157

5. 22Beta-Hydroxycholesterol:Oxygen Oxidoreductase (Side-Chain-Cleaving), EC 1.14.15.16
   22beta-hydroxycholesterol + H+ + NADPH + O2 => 20alpha,22beta dihydroxycholesterol + H2O + NADP+  (mitochondria)
   Genes: CYP11A1
   Evidence: PMID 3024157, 9578606

6. 20Alpha, 22Beta-Dihydroxycholesterol, Ferredoxin:Oxygen Oxidoreductase (Side-Chain-Cleaving), EC 1.14.15.16
   20alpha,22beta dihydroxycholesterol + H+ + NADPH + O2 => 2 H2O + isocaproic-aldehyde + NADP+ + pregnenolone  (mitochondria)
   Genes: CYP11A1
   Evidence: PMID 9578606, 3024157

7. HMR_7935, EC 1.14.15.6
   cholesterol + H+ + NADPH + 2 O2 => 2 H2O + isocaproic-aldehyde + NADP+ + pregnenolone  (mitochondria)
   Genes: CYP11A1

8. HMR_2003, EC 1.1.1.213
   3alpha-hydroxy-5alpha-pregnan-20-one + NADP+ <=> 5alpha-pregnane-3,20-dione + H+ + NADPH  (cytosol)
   Genes: AKR1C2 or AKR1C1 or AKR1C3

9. Transferred to 1.3.1.30 And 1.3.1.22
   5alpha-pregnane-3,20-dione + NADP+ <=> H+ + NADPH + progesterone  (cytosol)
   Genes: SRD5A3 or SRD5A1 or SRD5A2

10. HMR_7976
   H+ + NADPH + progesterone => 20alpha-hydroxy-4-pregnen-3-one + NADP+  (cytosol)
   Genes: AKR1C1

11. HMR_7942, EC 1.1.1.146
   cortisone + H+ + NADPH <=> cortisol + NADP+  (endoplasmic reticulum)
   Genes: HSD11B1

12. HMR_7945, EC 3.1.6.2
   estrone 3-sulfate + H2O => estrone + H+ + sulfate  (endoplasmic reticulum)
   Genes: STS

13. HMR_7962, EC 2.4.1.17
   estrone + UDP-glucuronate => estrone-glucuronide + UDP  (endoplasmic reticulum)
   Genes: UGT1A1

14. HMR_7968, EC 1.1.1.62, 1.1.1.64
   estrone + H+ + NADH => estradiol-17beta + NAD+  (endoplasmic reticulum)
   Genes: HSD17B6 or HSD17B1 or HSD17B7 or HSD17B12 or HSD17B11 or HSD17B8

15. ESTRr
   estradiol-17beta + H+ + NADPH + O2 => estriol + H2O + NADP+  (endoplasmic reticulum)

16. HMR_7984, EC 2.4.1.17
   estriol + UDP-glucuronate => 16-glucuronide-estriol + UDP  (endoplasmic reticulum)
   Genes: UGT1A1

17. 17Beta-Estradiol 17-Dehydrogenase, EC 1.1.1.62, 1.1.1.64
   estrone [endoplasmic reticulum] + H+ [cytosol] + NADPH [endoplasmic reticulum] => estradiol-17beta [endoplasmic reticulum] + NADP+ [endoplasmic reticulum]
   Genes: HSD17B6 or HSD17B1 or HSD17B7 or HSD17B12 or HSD17B11 or HSD17B8
   Evidence: PMID 19027824

18. Testicular 17-Beta-Hydroxysteroid Dehydrogenase, EC 1.1.1.62
   estrone + H+ + NADPH => estradiol-17beta + NADP+  (endoplasmic reticulum)
   Genes: HSD17B7
   Evidence: PMID 12732193

19. HMR_7948, EC 3.1.6.2
   H2O + pregnenolone sulfate => H+ + pregnenolone + sulfate  (endoplasmic reticulum)
   Genes: STS

20. HMR_7950, EC 3.1.6.2
   cholesterol-sulfate + H2O => cholesterol + H+ + sulfate  (endoplasmic reticulum)
   Genes: STS

21. HMR_7952, EC 3.1.6.2
   dehydroepiandrosterone sulfate + H2O => dehydroepiandrosterone + H+ + sulfate  (endoplasmic reticulum)
   Genes: STS

22. HMR_7954, EC 5.3.3.1
   dehydroepiandrosterone + NAD+ => 4-androstene-3,17-dione + H+ + NADH  (endoplasmic reticulum)
   Genes: HSD3B1

23. HMR_7940
   4-androstene-3,17-dione + NADPH + 2 O2 => estrone + formate + 2 H2O + NADP+  (endoplasmic reticulum)
   Genes: CYP1B1 or CYP1A1 or CYP2U1 or CYP2S1 or CYP3A7-CYP3A51P

24. HMR_7955, EC 1.1.1.239
   4-androstene-3,17-dione + H+ + NADH => NAD+ + testosterone  (endoplasmic reticulum)
   Genes: HSD17B6 or HSD17B8

25. HMR_7941
   NADPH + 2 O2 + testosterone => estradiol-17beta + formate + 2 H2O + NADP+  (endoplasmic reticulum)
   Genes: CYP1B1 or CYP1A1 or CYP2U1 or CYP2S1 or CYP3A7-CYP3A51P

26. HMR_7957, EC 1.14.14.1
   H+ + NADPH + O2 + testosterone => 19-hydroxytestosterone + H2O + NADP+  (endoplasmic reticulum)
   Genes: CYP1B1 or CYP1A1 or CYP2U1 or CYP2S1 or CYP3A7-CYP3A51P

27. HMR_7959, EC 2.4.1.17
   testosterone + UDP-glucuronate => testosterone glucuronide + UDP  (endoplasmic reticulum)
   Genes: UGT1A1

28. HMR_7965, EC 2.4.1.17
   androsterone + UDP-glucuronate => androsterone-glucuronide + UDP  (endoplasmic reticulum)
   Genes: UGT1A1

29. HMR_7970, EC 1.1.1.270
   androsterone + H+ + NADPH + 1.5 O2 => 16alpha-hydroxydehydroepiandrosterone + 2 H2O + NADP+  (endoplasmic reticulum)
   Genes: HSD17B7

30. HMR_7980, EC 2.4.1.17
   etiocholanolone + UDP-glucuronate => etiocholan-3alpha-ol-17-one 3-glucuronide + UDP  (endoplasmic reticulum)
   Genes: UGT1A1

31. HMR_7987, EC 2.4.1.17
   5-alpha-dihydrotestosterone + UDP-glucuronate => 5alpha-dihydrotestosterone-glucuronide + UDP  (endoplasmic reticulum)
   Genes: UGT1A1

32. Estrogen Sulfotransferase, EC 2.8.2.4
   estrone + PAPS => estrone 3-sulfate + H+ + PAP  (cytosol)
   Genes: SULT1A3
   Evidence: PMID 11535246, 8185618

33. HMR_1920, EC 3.1.6.2
   cholesterol-sulfate + H2O => cholesterol + H+ + sulfate  (cytosol)
   Genes: STS
   Evidence: PMID 1606923, 10049998

34. HMR_1924
   cholesterol + STAR => cholesterol-STAR  (cytosol)
   Genes: STARD7 or STARD8 or STARD13 or STARD9 or STARD4 or STARD5 or STARD10
   Evidence: PMID 15897605

35. Steroid Sulfotransferase, EC 2.8.2.2
   cholesterol + PAPS => cholesterol-sulfate + H+ + PAP  (cytosol)
   Genes: SULT1A3
   Evidence: PMID 12145317, 9799594

Genes: ACAA1, EHHADH, HSD17B4, HSD17B10, HADHA, HADH, STS, STARD7, STARD8, STARD13, STARD9, STARD4, STARD5, STARD10, COQ6, CYP4V2, CYP11A1, SRD5A3, SRD5A1, SRD5A2, AKR1C2, AKR1C1, AKR1C3, CYP1B1, CYP1A1, CYP2U1, CYP2S1, CYP3A7-CYP3A51P, HSD11B1, HSD3B1, HSD17B6, HSD17B8, UGT1A1, HSD17B1, HSD17B7, HSD17B12, HSD17B11, SULT1A3